AGORA2 Escherichia coli KTE134: Cholesterol metabolism
Organism: Escherichia coli KTE134
4 reactions and 3 genes.

1. Dimethylallyltranstransferase (DMATT), EC 2.5.1.1
   Dimethylallyl diphosphate + Isopentenyl diphosphate => Geranyl diphosphate + Diphosphate  (cytosol)
   Genes: A1YK_RS10240 and unknown genes and A1YK_RS18445

2. Geranyltranstransferase (GRTT), EC 2.5.1.10
   Geranyl diphosphate + Isopentenyl diphosphate => Farnesyl diphosphate + Diphosphate  (cytosol)
   Genes: (A1YK_RS18445 and unknown genes and A1YK_RS10240) or A1YK_RS10240

3. Farnesyltranstransferase (FRTT), EC 2.5.1.29
   Farnesyl diphosphate + Isopentenyl diphosphate => 2-trans,6-trans,10-trans-geranylgeranyl diphosphate(3-) + Diphosphate  (cytosol)
   Genes: A1YK_RS18445

4. Farnesyltranstransferase (Trans, Trans, Cis-Geranylgeranyl Diphosphate-Generating) (FT), EC 2.5.1.-
   Farnesyl diphosphate + Isopentenyl diphosphate => Diphosphate + trans,trans,cis-Geranylgeranyl diphosphate  (cytosol)
   Genes: A1YK_RS11555

Genes: A1YK_RS10240, A1YK_RS18445, A1YK_RS11555